SRR9274759.asm1 (Gibbons-Lab/2021_microbiome_course_data): Redox Metabolism
Organism: an organism or community that the file does not name
5 reactions and 7 genes.
The model file names no subsystems; reactions are grouped by the subsystem or pathway that their identifiers have in BiGG, VMH, KEGG or MetaCyc, so a group may be only a fragment of its pathway.

1. Aldehyde dehydrogenase  formaldehyde  NAD, EC 1.2.1.46
   Formaldehyde + H2O + NAD+ => Formate + 2 H+ + NADH  (cytosol)
   Genes: k141_158_12 or k141_48_17

2. CYTBD2
   2 H+ [cytosol] + Menaquinol 8 [cytosol] + 0.5 O2 [cytosol] => H2O [cytosol] + 2 H+ [extracellular space] + Menaquinone 8 [cytosol]
   Genes: k141_173_50 and k141_8_16

3. Nitronate Monooxygenase
   Ethanolamine + Reduced FMN + O2 => Acetaldehyde + FMN C17H19N4O9P + Nitrite + 6 H+  (cytosol)
   Genes: k141_8_25

4. CMCBTFL
   Carboxymycobactin T (R=8 carbon, final carbon is carboxyl group) [cytosol] + Iron (Fe3+) [extracellular space] => Iron(III) chelated carboxymycobactin T (R=8 carbon, final carbon is carboxyl group) [cytosol]
   Genes: k141_91_62 and k141_91_64

5. CMCBTFU
   Iron(III) chelated carboxymycobactin T (R=8 carbon, final carbon is carboxyl group) => Carboxymycobactin T (R=8 carbon, final carbon is carboxyl group) + Iron (Fe3+) + H+  (cytosol)
   Genes: k141_91_62 and k141_91_64

Genes: k141_158_12, k141_48_17, k141_91_62, k141_91_64, k141_173_50, k141_8_16, k141_8_25